L_lactis_310 (DriesClose/Validation-PaRMMoSaHN): ubiquinol-8 biosynthesis (prokaryotic)
Organism: an organism or community that the file does not name
4 reactions and 1 gene.

1. rxn03391, EC 2.1.1.201
   S-Adenosyl-L-methionine + 2-Hexaprenyl-6-methoxy-1,4-benzoquinone -> H+ + S-Adenosyl-homocysteine + 2-Hexaprenyl-3-methyl-6-methoxy-1,4-benzoquinone  (cytosol)
   Genes: MAHDIM_09405

2. rxn03397_c0, EC 2.1.1.201
   S-Adenosyl-L-methionine + 2-Octaprenyl-6-methoxy-1,4-benzoquinone -> H+ + S-Adenosyl-homocysteine + 2-Octaprenyl-3-methyl-6-methoxy-1,4-benzoquinone  (cytosol)
   Genes: MAHDIM_09405

3. 2-Octaprenyl-6-methoxy-benzoquinol methylase, EC 2.1.1.201
   S-Adenosyl-L-methionine + 2-Octaprenyl-6-methoxy-1,4-benzoquinol -> H+ + S-Adenosyl-homocysteine + 2-Octaprenyl3-methyl-6-methoxy- 1,4-benzoquinol  (cytosol)
   Genes: MAHDIM_09405

4. R08774, EC 2.1.1.201
   S-Adenosyl-L-methionine + 2-Polyprenyl-6-methoxy-1,4-benzoquinone -> H+ + S-Adenosyl-homocysteine + 2-Polyprenyl-3-methyl-6-methoxy-1,4-benzoquinone  (cytosol)
   Genes: MAHDIM_09405